Glycerolipid metabolism - Sphingopyxis sp. EG6
KEGG pathway speg00561
Organism: Sphingopyxis sp. EG6 (Prokaryotes > Bacteria > Alphaproteobacteria > Sphingopyxis)
Genes are placed on KEGG's reference pathway by orthology. The organism may not use every step.
Class: Metabolism > Lipid metabolism

Acylglycerol degradation (module M00098, complete in this genome):
Step 1: Triacylglycerol => 1,2-Diacyl-sn-glycerol. Triacylglycerol + H2O <=> 1,2-Diacyl-sn-glycerol + Fatty acid (R02250, EC 3.1.1.3). Catalysed by TAG lipase / steryl ester hydrolase / phospholipase A2 / LPA acyltransferase: SPYCW_2697.
Step 2: 1,2-Diacyl-sn-glycerol => 1-Acylglycerol. 1,2-Diacyl-sn-glycerol + H2O <=> 1-Acylglycerol + Fatty acid (R02687, EC 3.1.1.3). Catalysed by TAG lipase / steryl ester hydrolase / phospholipase A2 / LPA acyltransferase: SPYCW_2697.
Step 3: 1-Acylglycerol => Glycerol. 1-Acylglycerol + H2O <=> Glycerol + Fatty acid (R01351, EC 3.1.1.23). Catalysed by acylglycerol lipase: SPYCW_2696.

Further reactions:
sn-Glycerol 3-phosphate => 1-Acyl-sn-glycerol 3-phosphate. sn-Glycerol 3-phosphate + Acyl-CoA <=> 1-Acyl-sn-glycerol 3-phosphate + CoA (R00851, EC 2.3.1.15). Catalysed by glycerol-3-phosphate O-acyltransferase: SPYCW_2699.
1-Acyl-sn-glycerol 3-phosphate => Phosphatidate. Phosphatidate + CoA <=> 1-Acyl-sn-glycerol 3-phosphate + Acyl-CoA (R02241, EC 2.3.1.51). Catalysed by 1-acyl-sn-glycerol-3-phosphate acyltransferase: SPYCW_3190; TAG lipase / steryl ester hydrolase / phospholipase A2 / LPA acyltransferase: SPYCW_2697.
1,2-Diacyl-sn-glycerol => Triacylglycerol. Triacylglycerol + CoA <=> 1,2-Diacyl-sn-glycerol + Acyl-CoA (R02251, EC 2.3.1.20). Catalysed by wax synthase / diacylglycerol O-acyltransferase: SPYCW_2648, SPYCW_2698.
Glycerol => sn-Glycerol 3-phosphate. ATP + Glycerol <=> ADP + sn-Glycerol 3-phosphate (R00847, EC 2.7.1.30). Catalysed by glycerol kinase: SPYCW_2274.
Acyl phosphate + sn-Glycerol 3-phosphate => 1-Acyl-sn-glycerol 3-phosphate. Acyl phosphate + sn-Glycerol 3-phosphate <=> 1-Acyl-sn-glycerol 3-phosphate + Orthophosphate (R12241, EC 2.3.1.275). Catalysed by acyl phosphate:glycerol-3-phosphate acyltransferase: plsY (SPYCW_1805).
1,2-Diacyl-sn-glycerol => 1,2-Diacyl-3-alpha-D-glucosyl-sn-glycerol. UDP-glucose + 1,2-Diacyl-sn-glycerol <=> UDP + 1,2-Diacyl-3-alpha-D-glucosyl-sn-glycerol (R10850, EC 2.4.1.337). Catalysed by 1,2-diacylglycerol 3-alpha-glucosyltransferase/glucuronosyltransferase: SPYCW_0769.
D-Glyceraldehyde <=> D-Glycerate. D-Glyceraldehyde + NAD+ + H2O <=> D-Glycerate + NADH + H+ (R01752, EC 1.2.1.3). Catalysed by aldehyde dehydrogenase (NAD+): SPYCW_3079.
Acyl-[acyl-carrier protein] => Acyl phosphate. Acyl-[acyl-carrier protein] + Orthophosphate <=> Acyl phosphate + Acyl-carrier protein (R12240, EC 2.3.1.274). Catalysed by phosphate acyltransferase: plsX (SPYCW_2108).

Compounds on the reference map, across all species:
UDP-glucose; Acyl-CoA; sn-Glycerol 3-phosphate; D-Glucose 1-phosphate; Glycerone phosphate; Glycerol; Fatty acid; Acyl-[acyl-carrier protein]; Glycerone; 3-Phospho-D-glycerate; D-Glycerate; Phosphatidate; Triacylglycerol; D-Glyceraldehyde; 2-Phospho-D-glycerate; 1,2-Diacyl-sn-glycerol; 1-Acyl-sn-glycerol 3-phosphate; 3-Hydroxypropanal; 1-Acylglycerol; Acyl phosphate; Propane-1,3-diol; 1,2-Diacyl-3-beta-D-galactosyl-sn-glycerol; 3-D-Glucosyl-1,2-diacylglycerol; 2-Acyl-3-O-(beta-D-galactosyl)-sn-glycerol; 1,2-Diacyl-3-[3-(alpha-D-N-acetylneuraminyl)-beta-D-galactosyl]-sn-glycerol; 3-beta-D-Galactosyl-sn-glycerol; Digalactosyl-diacylglycerol; Acyl1-monogalactosyl-diacylglycerol; Diglucosyldiacylglycerol; Glycerophosphoglycoglycerolipid; Lipoteichoic acid; 1,2-Diacyl-3-alpha-D-glucosyl-sn-glycerol; alpha-Kojibiosyldiacylglycerol; UDP-6-sulfoquinovose; Sulfoquinovosyldiacylglycerol; Glycerophosphoglycoglycerolipid; Lipoteichoic acid; 1,2-Diacyl-3-O-[beta-D-galactosyl-(1->6)-beta-D-galactosyl]-sn-glycerol

Modules complete in this genome:
Acylglycerol degradation (M00098)

Related pathways:
Glycolysis / Gluconeogenesis; Fatty acid degradation; Glycerophospholipid metabolism
